# Metabolic pathways - Bacillus subtilis subsp. subtilis BSP1 (part 1 of 8)
KEGG pathway bsl01100
Organism: Bacillus subtilis subsp. subtilis BSP1 (Prokaryotes > Bacteria > Bacilli > Bacillus)
The steps and any description are KEGG's general ones. This genome's genes are matched to them by orthology.
Class: Pathway map

[Fatty acid biosynthesis, elongation (module M00083, complete in this genome)]
1) Acetyl-[acyl-carrier protein] + Malonyl-[acyl-carrier protein] <=> Acetoacetyl-[acp]. Acetyl-[acyl-carrier protein] + Malonyl-[acyl-carrier protein] <=> Acetoacetyl-[acp] + CO2 + Acyl-carrier protein (R04355, EC 2.3.1.179). Catalysed by 3-oxoacyl-[acyl-carrier-protein] synthase II: A7A1_0951.
2) Acetoacetyl-[acp] <=> (3R)-3-Hydroxybutanoyl-[acyl-carrier protein]. (3R)-3-Hydroxybutanoyl-[acyl-carrier protein] + NADP+ <=> Acetoacetyl-[acp] + NADPH + H+ (R04533, EC 1.1.1.100). Catalysed by 3-oxoacyl-[acyl-carrier protein] reductase: A7A1_0738, A7A1_2509, A7A1_3399, A7A1_3494.
3) (3R)-3-Hydroxybutanoyl-[acyl-carrier protein] <=> But-2-enoyl-[acyl-carrier protein]. (3R)-3-Hydroxybutanoyl-[acyl-carrier protein] <=> But-2-enoyl-[acyl-carrier protein] + H2O (R04428, EC 4.2.1.59). Catalysed by 3-hydroxyacyl-[acyl-carrier-protein] dehydratase: A7A1_1078.
4) But-2-enoyl-[acyl-carrier protein] <=> Butyryl-[acp]. Butyryl-[acp] + NAD+ <=> But-2-enoyl-[acyl-carrier protein] + NADH + H+ (R04429, EC 1.3.1.9). Catalysed by enoyl-[acyl-carrier protein] reductase I: A7A1_0989. Alternatively: Butyryl-[acp] + NADP+ <=> But-2-enoyl-[acyl-carrier protein] + NADPH + H+ (R04430, EC 1.3.1.10, 1.3.1.104). Catalysed by enoyl-[acyl-carrier protein] reductase I: A7A1_0989; enoyl-[acyl-carrier protein] reductase III: A7A1_0300.
5) Butyryl-[acp] + Malonyl-[acyl-carrier protein] <=> 3-Oxohexanoyl-[acp]. Butyryl-[acp] + Malonyl-[acyl-carrier protein] <=> 3-Oxohexanoyl-[acp] + CO2 + Acyl-carrier protein (R04952, EC 2.3.1.179). Catalysed by 3-oxoacyl-[acyl-carrier-protein] synthase II: A7A1_0951.
6) 3-Oxohexanoyl-[acp] <=> (3R)-3-Hydroxyhexanoyl-[acyl-carrier protein]. (3R)-3-Hydroxyhexanoyl-[acyl-carrier protein] + NADP+ <=> 3-Oxohexanoyl-[acp] + NADPH + H+ (R04953, EC 1.1.1.100). Catalysed by 3-oxoacyl-[acyl-carrier protein] reductase: A7A1_0738, A7A1_2509, A7A1_3399, A7A1_3494.
7) (3R)-3-Hydroxyhexanoyl-[acyl-carrier protein] <=> trans-Hex-2-enoyl-[acp]. (3R)-3-Hydroxyhexanoyl-[acyl-carrier protein] <=> trans-Hex-2-enoyl-[acp] + H2O (R04954, EC 4.2.1.59). Catalysed by 3-hydroxyacyl-[acyl-carrier-protein] dehydratase: A7A1_1078.
8) trans-Hex-2-enoyl-[acp] <=> Hexanoyl-[acp]. Hexanoyl-[acp] + NAD+ <=> trans-Hex-2-enoyl-[acp] + NADH + H+ (R04955, EC 1.3.1.9). Catalysed by enoyl-[acyl-carrier protein] reductase I: A7A1_0989. Alternatively: Hexanoyl-[acp] + NADP+ <=> trans-Hex-2-enoyl-[acp] + NADPH + H+ (R04956, EC 1.3.1.10, 1.3.1.104). Catalysed by enoyl-[acyl-carrier protein] reductase I: A7A1_0989; enoyl-[acyl-carrier protein] reductase III: A7A1_0300.
9) Hexanoyl-[acp] + Malonyl-[acyl-carrier protein] <=> 3-Oxooctanoyl-[acp]. Hexanoyl-[acp] + Malonyl-[acyl-carrier protein] <=> 3-Oxooctanoyl-[acp] + CO2 + Acyl-carrier protein (R04957, EC 2.3.1.179). Catalysed by 3-oxoacyl-[acyl-carrier-protein] synthase II: A7A1_0951.
10) 3-Oxooctanoyl-[acp] <=> (3R)-3-Hydroxyoctanoyl-[acyl-carrier protein]. (3R)-3-Hydroxyoctanoyl-[acyl-carrier protein] + NADP+ <=> 3-Oxooctanoyl-[acp] + NADPH + H+ (R04536, EC 1.1.1.100). Catalysed by 3-oxoacyl-[acyl-carrier protein] reductase: A7A1_0738, A7A1_2509, A7A1_3399, A7A1_3494.
11) (3R)-3-Hydroxyoctanoyl-[acyl-carrier protein] <=> trans-Oct-2-enoyl-[acp]. (3R)-3-Hydroxyoctanoyl-[acyl-carrier protein] <=> trans-Oct-2-enoyl-[acp] + H2O (R04537, EC 4.2.1.59). Catalysed by 3-hydroxyacyl-[acyl-carrier-protein] dehydratase: A7A1_1078.
12) trans-Oct-2-enoyl-[acp] <=> Octanoyl-[acp]. Octanoyl-[acp] + NAD+ <=> trans-Oct-2-enoyl-[acp] + NADH + H+ (R04958, EC 1.3.1.9). Catalysed by enoyl-[acyl-carrier protein] reductase I: A7A1_0989. Alternatively: Octanoyl-[acp] + NADP+ <=> trans-Oct-2-enoyl-[acp] + NADPH + H+ (R04959, EC 1.3.1.10, 1.3.1.104). Catalysed by enoyl-[acyl-carrier protein] reductase I: A7A1_0989; enoyl-[acyl-carrier protein] reductase III: A7A1_0300.
13) Octanoyl-[acp] + Malonyl-[acyl-carrier protein] <=> 3-Oxodecanoyl-[acp]. Octanoyl-[acp] + Malonyl-[acyl-carrier protein] <=> 3-Oxodecanoyl-[acp] + CO2 + Acyl-carrier protein (R04960, EC 2.3.1.179). Catalysed by 3-oxoacyl-[acyl-carrier-protein] synthase II: A7A1_0951.
14) 3-Oxodecanoyl-[acp] <=> (3R)-3-Hydroxydecanoyl-[acyl-carrier protein]. (3R)-3-Hydroxydecanoyl-[acyl-carrier protein] + NADP+ <=> 3-Oxodecanoyl-[acp] + NADPH (R04534, EC 1.1.1.100). Catalysed by 3-oxoacyl-[acyl-carrier protein] reductase: A7A1_0738, A7A1_2509, A7A1_3399, A7A1_3494.
15) (3R)-3-Hydroxydecanoyl-[acyl-carrier protein] <=> trans-Dec-2-enoyl-[acp]. (3R)-3-Hydroxydecanoyl-[acyl-carrier protein] <=> trans-Dec-2-enoyl-[acp] + H2O (R04535, EC 4.2.1.59). Catalysed by 3-hydroxyacyl-[acyl-carrier-protein] dehydratase: A7A1_1078.
16) trans-Dec-2-enoyl-[acp] <=> Decanoyl-[acp]. Decanoyl-[acp] + NAD+ <=> trans-Dec-2-enoyl-[acp] + NADH + H+ (R04961, EC 1.3.1.9). Catalysed by enoyl-[acyl-carrier protein] reductase I: A7A1_0989. Alternatively: Decanoyl-[acp] + NADP+ <=> trans-Dec-2-enoyl-[acp] + NADPH + H+ (R04962, EC 1.3.1.10, 1.3.1.104). Catalysed by enoyl-[acyl-carrier protein] reductase I: A7A1_0989; enoyl-[acyl-carrier protein] reductase III: A7A1_0300.
17) Decanoyl-[acp] + Malonyl-[acyl-carrier protein] <=> 3-Oxododecanoyl-[acp]. Decanoyl-[acp] + Malonyl-[acyl-carrier protein] <=> 3-Oxododecanoyl-[acp] + CO2 + Acyl-carrier protein (R04963, EC 2.3.1.179). Catalysed by 3-oxoacyl-[acyl-carrier-protein] synthase II: A7A1_0951.
18) 3-Oxododecanoyl-[acp] <=> (3R)-3-Hydroxydodecanoyl-[acyl-carrier protein]. (3R)-3-Hydroxydodecanoyl-[acyl-carrier protein] + NADP+ <=> 3-Oxododecanoyl-[acp] + NADPH + H+ (R04964, EC 1.1.1.100). Catalysed by 3-oxoacyl-[acyl-carrier protein] reductase: A7A1_0738, A7A1_2509, A7A1_3399, A7A1_3494.
19) (3R)-3-Hydroxydodecanoyl-[acyl-carrier protein] <=> trans-Dodec-2-enoyl-[acp]. (3R)-3-Hydroxydodecanoyl-[acyl-carrier protein] <=> trans-Dodec-2-enoyl-[acp] + H2O (R04965, EC 4.2.1.59). Catalysed by 3-hydroxyacyl-[acyl-carrier-protein] dehydratase: A7A1_1078.
20) trans-Dodec-2-enoyl-[acp] <=> Dodecanoyl-[acyl-carrier protein]. Dodecanoyl-[acyl-carrier protein] + NAD+ <=> trans-Dodec-2-enoyl-[acp] + NADH + H+ (R04724, EC 1.3.1.9). Catalysed by enoyl-[acyl-carrier protein] reductase I: A7A1_0989. Alternatively: Dodecanoyl-[acyl-carrier protein] + NADP+ <=> trans-Dodec-2-enoyl-[acp] + NADPH + H+ (R04725, EC 1.3.1.10, 1.3.1.104). Catalysed by enoyl-[acyl-carrier protein] reductase I: A7A1_0989; enoyl-[acyl-carrier protein] reductase III: A7A1_0300.
21) Dodecanoyl-[acyl-carrier protein] + Malonyl-[acyl-carrier protein] <=> 3-Oxotetradecanoyl-[acp]. Dodecanoyl-[acyl-carrier protein] + Malonyl-[acyl-carrier protein] <=> 3-Oxotetradecanoyl-[acp] + CO2 + Acyl-carrier protein (R04726, EC 2.3.1.179). Catalysed by 3-oxoacyl-[acyl-carrier-protein] synthase II: A7A1_0951.
22) 3-Oxotetradecanoyl-[acp] <=> (3R)-3-Hydroxytetradecanoyl-[acyl-carrier protein]. (3R)-3-Hydroxytetradecanoyl-[acyl-carrier protein] + NADP+ <=> 3-Oxotetradecanoyl-[acp] + NADPH + H+ (R04566, EC 1.1.1.100). Catalysed by 3-oxoacyl-[acyl-carrier protein] reductase: A7A1_0738, A7A1_2509, A7A1_3399, A7A1_3494.
23) (3R)-3-Hydroxytetradecanoyl-[acyl-carrier protein] <=> trans-Tetradec-2-enoyl-[acp]. (3R)-3-Hydroxytetradecanoyl-[acyl-carrier protein] <=> trans-Tetradec-2-enoyl-[acp] + H2O (R04568, EC 4.2.1.59). Catalysed by 3-hydroxyacyl-[acyl-carrier-protein] dehydratase: A7A1_1078.
24) trans-Tetradec-2-enoyl-[acp] <=> Tetradecanoyl-[acp]. Tetradecanoyl-[acp] + NAD+ <=> trans-Tetradec-2-enoyl-[acp] + NADH + H+ (R04966, EC 1.3.1.9). Catalysed by enoyl-[acyl-carrier protein] reductase I: A7A1_0989. Alternatively: Tetradecanoyl-[acp] + NADP+ <=> trans-Tetradec-2-enoyl-[acp] + NADPH + H+ (R04967, EC 1.3.1.10, 1.3.1.104). Catalysed by enoyl-[acyl-carrier protein] reductase I: A7A1_0989; enoyl-[acyl-carrier protein] reductase III: A7A1_0300.
25) Tetradecanoyl-[acp] + Malonyl-[acyl-carrier protein] <=> 3-Oxohexadecanoyl-[acp]. Tetradecanoyl-[acp] + Malonyl-[acyl-carrier protein] <=> 3-Oxohexadecanoyl-[acp] + CO2 + Acyl-carrier protein (R04968, EC 2.3.1.179). Catalysed by 3-oxoacyl-[acyl-carrier-protein] synthase II: A7A1_0951.
26) 3-Oxohexadecanoyl-[acp] <=> (3R)-3-Hydroxypalmitoyl-[acyl-carrier protein]. (3R)-3-Hydroxypalmitoyl-[acyl-carrier protein] + NADP+ <=> 3-Oxohexadecanoyl-[acp] + NADPH + H+ (R04543, EC 1.1.1.100). Catalysed by 3-oxoacyl-[acyl-carrier protein] reductase: A7A1_0738, A7A1_2509, A7A1_3399, A7A1_3494.
27) (3R)-3-Hydroxypalmitoyl-[acyl-carrier protein] <=> trans-Hexadec-2-enoyl-[acp]. (3R)-3-Hydroxypalmitoyl-[acyl-carrier protein] <=> trans-Hexadec-2-enoyl-[acp] + H2O (R04544, EC 4.2.1.59). Catalysed by 3-hydroxyacyl-[acyl-carrier-protein] dehydratase: A7A1_1078.
28) trans-Hexadec-2-enoyl-[acp] <=> Hexadecanoyl-[acp]. Hexadecanoyl-[acp] + NAD+ <=> trans-Hexadec-2-enoyl-[acp] + NADH + H+ (R04969, EC 1.3.1.9). Catalysed by enoyl-[acyl-carrier protein] reductase I: A7A1_0989. Alternatively: Hexadecanoyl-[acp] + NADP+ <=> trans-Hexadec-2-enoyl-[acp] + NADPH + H+ (R04970, EC 1.3.1.10, 1.3.1.104). Catalysed by enoyl-[acyl-carrier protein] reductase I: A7A1_0989; enoyl-[acyl-carrier protein] reductase III: A7A1_0300.

[Tetrahydrofolate biosynthesis, GTP => THF (module M00126, complete in this genome)]
1) GTP <=> Formamidopyrimidine nucleoside triphosphate. GTP + H2O <=> Formamidopyrimidine nucleoside triphosphate (R00428, EC 3.5.4.16). Catalysed by GTP cyclohydrolase IA: A7A1_2967; GTP cyclohydrolase IB: A7A1_1864.
2) Formamidopyrimidine nucleoside triphosphate <=> 2,5-Diaminopyrimidine nucleoside triphosphate. Formamidopyrimidine nucleoside triphosphate + H2O <=> 2,5-Diaminopyrimidine nucleoside triphosphate + Formate (R05046, EC 3.5.4.16). Catalysed by GTP cyclohydrolase IA: A7A1_2967; GTP cyclohydrolase IB: A7A1_1864.
3) 2,5-Diaminopyrimidine nucleoside triphosphate <=> 2,5-Diamino-6-(5'-triphosphoryl-3',4'-trihydroxy-2'-oxopentyl)-amino-4-oxopyrimidine (R05048, EC 3.5.4.16). Catalysed by GTP cyclohydrolase IA: A7A1_2967; GTP cyclohydrolase IB: A7A1_1864.
4) 2,5-Diamino-6-(5'-triphosphoryl-3',4'-trihydroxy-2'-oxopentyl)-amino-4-oxopyrimidine <=> 7,8-Dihydroneopterin 3'-triphosphate. 7,8-Dihydroneopterin 3'-triphosphate + H2O <=> 2,5-Diamino-6-(5'-triphosphoryl-3',4'-trihydroxy-2'-oxopentyl)-amino-4-oxopyrimidine (R04639, EC 3.5.4.16). Catalysed by GTP cyclohydrolase IA: A7A1_2967; GTP cyclohydrolase IB: A7A1_1864.
5) 7,8-Dihydroneopterin 3'-triphosphate <=> Dihydroneopterin phosphate. Reaction R04638. No gene is listed for this step.
6) Dihydroneopterin phosphate <=> 7,8-Dihydroneopterin. Reaction R04621. No gene is listed for this step.
* Alternative to steps 5-6: 7,8-Dihydroneopterin 3'-triphosphate <=> 7,8-Dihydroneopterin. 7,8-Dihydroneopterin 3'-triphosphate + 3 H2O <=> 7,8-Dihydroneopterin + 3 Orthophosphate (R04620, EC 3.1.3.1). Catalysed by alkaline phosphatase: A7A1_1378, A7A1_3786; alkaline phosphatase D: A7A1_1936.
7) 7,8-Dihydroneopterin <=> 6-(Hydroxymethyl)-7,8-dihydropterin. 7,8-Dihydroneopterin <=> Glycolaldehyde + 6-(Hydroxymethyl)-7,8-dihydropterin (R03504, EC 4.1.2.25). Catalysed by 7,8-dihydroneopterin aldolase/epimerase/oxygenase: A7A1_0890.
8) 6-(Hydroxymethyl)-7,8-dihydropterin <=> 6-Hydroxymethyl-7,8-dihydropterin diphosphate. ATP + 6-(Hydroxymethyl)-7,8-dihydropterin <=> AMP + 6-Hydroxymethyl-7,8-dihydropterin diphosphate (R03503, EC 2.7.6.3). Catalysed by 2-amino-4-hydroxy-6-hydroxymethyldihydropteridine diphosphokinase: A7A1_0891.
9) From the product of step 7: 6-(Hydroxymethyl)-7,8-dihydropterin <=> Dihydropteroate. 6-(Hydroxymethyl)-7,8-dihydropterin + 4-Aminobenzoate <=> Dihydropteroate + H2O (R03066, EC 2.5.1.15). Catalysed by dihydropteroate synthase: A7A1_0889.
10) From the product of step 8: 6-Hydroxymethyl-7,8-dihydropterin diphosphate <=> Dihydropteroate. 6-Hydroxymethyl-7,8-dihydropterin diphosphate + 4-Aminobenzoate <=> Diphosphate + Dihydropteroate (R03067, EC 2.5.1.15). Catalysed by dihydropteroate synthase: A7A1_0889.
11) Dihydropteroate <=> Dihydrofolate. ATP + Dihydropteroate + L-Glutamate <=> ADP + Orthophosphate + Dihydrofolate (R02237, EC 6.3.2.12, 6.3.2.17). Catalysed by dihydrofolate synthase / folylpolyglutamate synthase: A7A1_0449.
12) Dihydrofolate <=> Tetrahydrofolate. Tetrahydrofolate + NAD+ <=> Dihydrofolate + NADH + H+ (R00936, EC 1.5.1.3). Catalysed by dihydrofolate reductase: A7A1_2867. Alternatively: Tetrahydrofolate + NADP+ <=> Dihydrofolate + NADPH + H+ (R00939, EC 1.5.1.3). Catalysed by dihydrofolate reductase: A7A1_2867.

[De novo purine biosynthesis, PRPP + glutamine => IMP (module M00048, complete in this genome)]
1) 5-Phospho-alpha-D-ribose 1-diphosphate + L-Glutamine <=> 5-Phosphoribosylamine. 5-Phosphoribosylamine + Diphosphate + L-Glutamate <=> L-Glutamine + 5-Phospho-alpha-D-ribose 1-diphosphate + H2O (R01072, EC 2.4.2.14). Catalysed by amidophosphoribosyltransferase: A7A1_3114.
2) 5-Phosphoribosylamine <=> 5'-Phosphoribosylglycinamide. ATP + 5-Phosphoribosylamine + Glycine <=> ADP + Orthophosphate + 5'-Phosphoribosylglycinamide (R04144, EC 6.3.4.13). Catalysed by phosphoribosylamine---glycine ligase: A7A1_3118.
3) 5'-Phosphoribosylglycinamide <=> 5'-Phosphoribosyl-N-formylglycinamide. 10-Formyltetrahydrofolate + 5'-Phosphoribosylglycinamide <=> Tetrahydrofolate + 5'-Phosphoribosyl-N-formylglycinamide (R04325, EC 2.1.2.2). Catalysed by phosphoribosylglycinamide formyltransferase 1: A7A1_3116. Alternatively: Formate + ATP + 5'-Phosphoribosylglycinamide <=> ADP + Orthophosphate + 5'-Phosphoribosyl-N-formylglycinamide (R06974, EC 6.3.1.21). Catalysed by phosphoribosylglycinamide formyltransferase 2: A7A1_3258.
4) 5'-Phosphoribosyl-N-formylglycinamide <=> 2-(Formamido)-N1-(5'-phosphoribosyl)acetamidine. ATP + 5'-Phosphoribosyl-N-formylglycinamide + L-Glutamine + H2O <=> ADP + Orthophosphate + 2-(Formamido)-N1-(5'-phosphoribosyl)acetamidine + L-Glutamate (R04463, EC 6.3.5.3). Catalysed by phosphoribosylformylglycinamidine synthase subunit PurS: A7A1_3111; phosphoribosylformylglycinamidine synthase subunit PurQ / glutaminase: A7A1_3112; phosphoribosylformylglycinamidine synthase subunit PurL: A7A1_3113.
5) 2-(Formamido)-N1-(5'-phosphoribosyl)acetamidine <=> Aminoimidazole ribotide. ATP + 2-(Formamido)-N1-(5'-phosphoribosyl)acetamidine <=> ADP + Orthophosphate + Aminoimidazole ribotide (R04208, EC 6.3.3.1). Catalysed by phosphoribosylformylglycinamidine cyclo-ligase: A7A1_3115.
6) Aminoimidazole ribotide <=> 5-Carboxyamino-1-(5-phospho-D-ribosyl)imidazole. ATP + Aminoimidazole ribotide + HCO3- <=> ADP + Orthophosphate + 5-Carboxyamino-1-(5-phospho-D-ribosyl)imidazole (R07404, EC 6.3.4.18). Catalysed by 5-(carboxyamino)imidazole ribonucleotide synthase: A7A1_3108.
7) 5-Carboxyamino-1-(5-phospho-D-ribosyl)imidazole <=> 1-(5-Phospho-D-ribosyl)-5-amino-4-imidazolecarboxylate (R07405, EC 5.4.99.18). Catalysed by 5-(carboxyamino)imidazole ribonucleotide mutase: A7A1_3107.
8) 1-(5-Phospho-D-ribosyl)-5-amino-4-imidazolecarboxylate <=> 1-(5'-Phosphoribosyl)-5-amino-4-(N-succinocarboxamide)-imidazole. ATP + 1-(5-Phospho-D-ribosyl)-5-amino-4-imidazolecarboxylate + L-Aspartate <=> ADP + Orthophosphate + 1-(5'-Phosphoribosyl)-5-amino-4-(N-succinocarboxamide)-imidazole (R04591, EC 6.3.2.6). Catalysed by phosphoribosylaminoimidazole-succinocarboxamide synthase: A7A1_3110.
9) 1-(5'-Phosphoribosyl)-5-amino-4-(N-succinocarboxamide)-imidazole <=> 1-(5'-Phosphoribosyl)-5-amino-4-imidazolecarboxamide. 1-(5'-Phosphoribosyl)-5-amino-4-(N-succinocarboxamide)-imidazole <=> Fumarate + 1-(5'-Phosphoribosyl)-5-amino-4-imidazolecarboxamide (R04559, EC 4.3.2.2). Catalysed by adenylosuccinate lyase: A7A1_3109.
10) 1-(5'-Phosphoribosyl)-5-amino-4-imidazolecarboxamide <=> 1-(5'-Phosphoribosyl)-5-formamido-4-imidazolecarboxamide. 10-Formyltetrahydrofolate + 1-(5'-Phosphoribosyl)-5-amino-4-imidazolecarboxamide <=> Tetrahydrofolate + 1-(5'-Phosphoribosyl)-5-formamido-4-imidazolecarboxamide (R04560, EC 2.1.2.3). Catalysed by phosphoribosylaminoimidazolecarboxamide formyltransferase / IMP cyclohydrolase: A7A1_3117.
11) 1-(5'-Phosphoribosyl)-5-formamido-4-imidazolecarboxamide <=> IMP. IMP + H2O <=> 1-(5'-Phosphoribosyl)-5-formamido-4-imidazolecarboxamide (R01127, EC 3.5.4.10). Catalysed by phosphoribosylaminoimidazolecarboxamide formyltransferase / IMP cyclohydrolase: A7A1_3117.

[Pentose phosphate pathway (Pentose phosphate cycle) (module M00004, complete in this genome)]
1) beta-D-Glucose 6-phosphate <=> D-Glucono-1,5-lactone 6-phosphate. beta-D-Glucose 6-phosphate + NADP+ <=> D-Glucono-1,5-lactone 6-phosphate + NADPH + H+ (R02736, EC 1.1.1.363, 1.1.1.49). Catalysed by glucose-6-phosphate 1-dehydrogenase: A7A1_3658. Alternatively: beta-D-Glucose 6-phosphate + NAD+ <=> D-Glucono-1,5-lactone 6-phosphate + NADH + H+ (R10907, EC 1.1.1.363). Catalysed by glucose-6-phosphate 1-dehydrogenase: A7A1_3658.
2) D-Glucono-1,5-lactone 6-phosphate <=> 6-Phospho-D-gluconate. D-Glucono-1,5-lactone 6-phosphate + H2O <=> 6-Phospho-D-gluconate (R02035, EC 3.1.1.31). Catalysed by 6-phosphogluconolactonase: A7A1_1445.
3) 6-Phospho-D-gluconate <=> D-Ribulose 5-phosphate. 6-Phospho-D-gluconate + NADP+ <=> D-Ribulose 5-phosphate + CO2 + NADPH + H+ (R01528, EC 1.1.1.44). Catalysed by 6-phosphogluconate dehydrogenase: A7A1_0856, A7A1_3657. Alternatively: 6-Phospho-D-gluconate + NAD+ <=> D-Ribulose 5-phosphate + CO2 + NADH + H+ (R10221, EC 1.1.1.343). Catalysed by 6-phosphogluconate dehydrogenase: A7A1_0856, A7A1_3657.
4) D-Ribulose 5-phosphate <=> D-Xylulose 5-phosphate (R01529, EC 5.1.3.1). Catalysed by ribulose-phosphate 3-epimerase: A7A1_3506.
5) From the product of step 3: D-Ribulose 5-phosphate <=> D-Ribose 5-phosphate. D-Ribose 5-phosphate <=> D-Ribulose 5-phosphate (R01056, EC 5.3.1.6). Catalysed by ribose 5-phosphate isomerase B: A7A1_1019.
6) D-Ribose 5-phosphate + D-Xylulose 5-phosphate <=> Sedoheptulose 7-phosphate + D-Glyceraldehyde 3-phosphate. Sedoheptulose 7-phosphate + D-Glyceraldehyde 3-phosphate <=> D-Ribose 5-phosphate + D-Xylulose 5-phosphate (R01641, EC 2.2.1.1). Catalysed by transketolase: A7A1_0676.
7) Sedoheptulose 7-phosphate + D-Glyceraldehyde 3-phosphate <=> D-Erythrose 4-phosphate + D-Fructose 6-phosphate (R08575, EC 2.2.1.2). Catalysed by transaldolase: A7A1_2731.
8) D-Erythrose 4-phosphate + D-Xylulose 5-phosphate <=> D-Fructose 6-phosphate + D-Glyceraldehyde 3-phosphate. D-Fructose 6-phosphate + D-Glyceraldehyde 3-phosphate <=> D-Erythrose 4-phosphate + D-Xylulose 5-phosphate (R01067, EC 2.2.1.1). Catalysed by transketolase: A7A1_0676.
9) D-Fructose 6-phosphate <=> alpha-D-Glucose 6-phosphate. alpha-D-Glucose 6-phosphate <=> D-Fructose 6-phosphate (R13199, EC 5.3.1.9). Catalysed by glucose-6-phosphate isomerase: A7A1_2247.
10) alpha-D-Glucose 6-phosphate <=> beta-D-Glucose 6-phosphate (R02739, EC 5.3.1.9). Catalysed by glucose-6-phosphate isomerase: A7A1_2247.

[Citrate cycle (TCA cycle, Krebs cycle) (module M00009, complete in this genome)]
1) Acetyl-CoA + Oxaloacetate <=> Citrate. Citrate + CoA <=> Acetyl-CoA + H2O + Oxaloacetate (R00351, EC 2.3.3.1, 2.3.3.5). Catalysed by citrate synthase: A7A1_0767, A7A1_3628, A7A1_3783.
2) Citrate <=> Isocitrate. Citrate <=> cis-Aconitate + H2O (R01325, EC 4.2.1.3). Catalysed by aconitate hydratase: A7A1_0688. Then: Isocitrate <=> cis-Aconitate + H2O (R01900, EC 4.2.1.3). Catalysed by aconitate hydratase: A7A1_0688. Alternatively: Citrate <=> Isocitrate (R01324, EC 4.2.1.3). Catalysed by aconitate hydratase: A7A1_0688.
3) Isocitrate <=> 2-Oxoglutarate. Isocitrate + NADP+ <=> Oxalosuccinate + NADPH + H+ (R01899, EC 1.1.1.42). Catalysed by isocitrate dehydrogenase: A7A1_0768. Then: Oxalosuccinate <=> 2-Oxoglutarate + CO2 (R00268, EC 1.1.1.42). Catalysed by isocitrate dehydrogenase: A7A1_0768. Alternatively: Isocitrate + NADP+ <=> 2-Oxoglutarate + CO2 + NADPH + H+ (R00267, EC 1.1.1.42). Catalysed by isocitrate dehydrogenase: A7A1_0768.
4) 2-Oxoglutarate + Enzyme N6-(lipoyl)lysine => [Dihydrolipoyllysine-residue succinyltransferase] S-succinyldihydrolipoyllysine. 2-Oxoglutarate + Thiamin diphosphate <=> 3-Carboxy-1-hydroxypropyl-ThPP + CO2 (R00621, EC 1.2.4.2). Catalysed by 2-oxoglutarate dehydrogenase E1 component: A7A1_2807. Then: 3-Carboxy-1-hydroxypropyl-ThPP + Enzyme N6-(lipoyl)lysine <=> [Dihydrolipoyllysine-residue succinyltransferase] S-succinyldihydrolipoyllysine + Thiamin diphosphate (R03316, EC 1.2.4.2). Catalysed by 2-oxoglutarate dehydrogenase E1 component: A7A1_2807. Alternatively: 2-Oxoglutarate + Enzyme N6-(lipoyl)lysine <=> [Dihydrolipoyllysine-residue succinyltransferase] S-succinyldihydrolipoyllysine + CO2 (R01700, EC 1.2.4.2). Catalysed by 2-oxoglutarate dehydrogenase E1 component: A7A1_2807.
5) [Dihydrolipoyllysine-residue succinyltransferase] S-succinyldihydrolipoyllysine => Succinyl-CoA + Enzyme N6-(dihydrolipoyl)lysine. Succinyl-CoA + Enzyme N6-(dihydrolipoyl)lysine <=> CoA + [Dihydrolipoyllysine-residue succinyltransferase] S-succinyldihydrolipoyllysine (R02570, EC 2.3.1.61). Catalysed by 2-oxoglutarate dehydrogenase E2 component (dihydrolipoamide succinyltransferase): A7A1_2806.
6) Enzyme N6-(dihydrolipoyl)lysine <=> Enzyme N6-(lipoyl)lysine. Enzyme N6-(dihydrolipoyl)lysine + NAD+ <=> Enzyme N6-(lipoyl)lysine + NADH + H+ (R07618, EC 1.8.1.4). Catalysed by dihydrolipoyl dehydrogenase: A7A1_0566, A7A1_0608, A7A1_3637.
7) Succinyl-CoA <=> Succinate. ATP + Succinate + CoA <=> ADP + Orthophosphate + Succinyl-CoA (R00405, EC 6.2.1.5). Catalysed by succinyl-CoA synthetase alpha subunit: A7A1_3475; succinyl-CoA synthetase beta subunit: A7A1_3476.
8) Succinate <=> Fumarate. Quinone + Succinate <=> Hydroquinone + Fumarate (R02164, EC 1.3.5.1). Catalysed by succinate dehydrogenase flavoprotein subunit: A7A1_1577; succinate dehydrogenase iron-sulfur subunit: A7A1_1578; succinate dehydrogenase cytochrome b subunit: A7A1_1576.
9) Fumarate <=> (S)-Malate. (S)-Malate <=> Fumarate + H2O (R01082, EC 4.2.1.2). Catalysed by fumarate hydratase, class II: A7A1_2521.
10) (S)-Malate <=> Oxaloacetate. (S)-Malate + NAD+ <=> Oxaloacetate + NADH + H+ (R00342, EC 1.1.1.37). Catalysed by malate dehydrogenase: A7A1_0769.

[Valine/isoleucine biosynthesis, pyruvate => valine / 2-oxobutanoate => isoleucine (module M00019, complete in this genome)]
1) Pyruvate <=> (S)-2-Acetolactate. (S)-2-Acetolactate + CO2 <=> 2 Pyruvate (R00226, EC 2.2.1.6). Catalysed by acetolactate synthase I/II/III large subunit: A7A1_1116, A7A1_1590; acetolactate synthase I/III small subunit: A7A1_1591.
2) (S)-2-Acetolactate <=> 3-Hydroxy-3-methyl-2-oxobutanoic acid (R05071, EC 1.1.1.86). Catalysed by ketol-acid reductoisomerase: A7A1_1592.
3) 3-Hydroxy-3-methyl-2-oxobutanoic acid => (R)-2,3-Dihydroxy-3-methylbutanoate. (R)-2,3-Dihydroxy-3-methylbutanoate + NADP+ <=> 3-Hydroxy-3-methyl-2-oxobutanoic acid + NADPH + H+ (R04440, EC 1.1.1.86). Catalysed by ketol-acid reductoisomerase: A7A1_1592.
* Alternative to steps 2-3: (S)-2-Acetolactate => (R)-2,3-Dihydroxy-3-methylbutanoate. (R)-2,3-Dihydroxy-3-methylbutanoate + NADP+ <=> (S)-2-Acetolactate + NADPH + H+ (R04439, EC 1.1.1.86). Catalysed by ketol-acid reductoisomerase: A7A1_1592.
4) (R)-2,3-Dihydroxy-3-methylbutanoate <=> 3-Methyl-2-oxobutanoic acid. (R)-2,3-Dihydroxy-3-methylbutanoate <=> 3-Methyl-2-oxobutanoic acid + H2O (R04441, EC 4.2.1.9). Catalysed by dihydroxy-acid dehydratase: A7A1_2873.
5) 3-Methyl-2-oxobutanoic acid <=> L-Valine. L-Valine + 2-Oxoglutarate <=> 3-Methyl-2-oxobutanoic acid + L-Glutamate (R01214, EC 2.6.1.42). Catalysed by branched-chain amino acid aminotransferase: A7A1_2072, A7A1_3243.
6) New starting compound: 2-Oxobutanoate <=> (S)-2-Aceto-2-hydroxybutanoate. Pyruvate + 2-Oxobutanoate <=> (S)-2-Aceto-2-hydroxybutanoate + CO2 (R08648, EC 2.2.1.6). Catalysed by acetolactate synthase I/II/III large subunit: A7A1_1116, A7A1_1590; acetolactate synthase I/III small subunit: A7A1_1591.
7) (S)-2-Aceto-2-hydroxybutanoate <=> (R)-3-Hydroxy-3-methyl-2-oxopentanoate (R05069, EC 1.1.1.86). Catalysed by ketol-acid reductoisomerase: A7A1_1592.
8) (R)-3-Hydroxy-3-methyl-2-oxopentanoate => (R)-2,3-Dihydroxy-3-methylpentanoate. (R)-2,3-Dihydroxy-3-methylpentanoate + NADP+ <=> (R)-3-Hydroxy-3-methyl-2-oxopentanoate + NADPH + H+ (R05068, EC 1.1.1.86). Catalysed by ketol-acid reductoisomerase: A7A1_1592.
9) (R)-2,3-Dihydroxy-3-methylpentanoate <=> (S)-3-Methyl-2-oxopentanoic acid. (R)-2,3-Dihydroxy-3-methylpentanoate <=> (S)-3-Methyl-2-oxopentanoic acid + H2O (R05070, EC 4.2.1.9). Catalysed by dihydroxy-acid dehydratase: A7A1_2873.
10) (S)-3-Methyl-2-oxopentanoic acid <=> L-Isoleucine. L-Isoleucine + 2-Oxoglutarate <=> (S)-3-Methyl-2-oxopentanoic acid + L-Glutamate (R02199, EC 2.6.1.42). Catalysed by branched-chain amino acid aminotransferase: A7A1_2072, A7A1_3243.

[Methionine salvage pathway (module M00034, complete in this genome)]
1) L-Methionine <=> S-Adenosyl-L-methionine. Orthophosphate + Diphosphate + S-Adenosyl-L-methionine <=> ATP + L-Methionine + H2O (R00177, EC 2.5.1.6). Catalysed by S-adenosylmethionine synthetase: A7A1_2179.
2) S-Adenosyl-L-methionine <=> S-Adenosylmethioninamine. S-Adenosyl-L-methionine + H+ <=> S-Adenosylmethioninamine + CO2 (R00178, EC 4.1.1.50). Catalysed by S-adenosylmethionine decarboxylase: A7A1_3146.
3) S-Adenosylmethioninamine <=> 5'-Methylthioadenosine. S-Adenosylmethioninamine + Putrescine <=> 5'-Methylthioadenosine + Spermidine (R01920, EC 2.5.1.16). Catalysed by spermidine synthase: A7A1_0169.
4) 5'-Methylthioadenosine <=> 5-Methylthio-D-ribose. 5'-Methylthioadenosine + H2O <=> Adenine + 5-Methylthio-D-ribose (R01401, EC 3.2.2.9). Catalysed by adenosylhomocysteine nucleosidase: A7A1_0369.
5) 5-Methylthio-D-ribose <=> S-Methyl-5-thio-D-ribose 1-phosphate. ATP + 5-Methylthio-D-ribose <=> ADP + S-Methyl-5-thio-D-ribose 1-phosphate (R04143, EC 2.7.1.100). Catalysed by 5-methylthioribose kinase: A7A1_1500.
* Alternative to steps 4-5: 5'-Methylthioadenosine <=> S-Methyl-5-thio-D-ribose 1-phosphate. 5'-Methylthioadenosine + Orthophosphate <=> Adenine + S-Methyl-5-thio-D-ribose 1-phosphate (R01402, EC 2.4.2.28). Catalysed by purine-nucleoside/S-methyl-5'-thioadenosine phosphorylase / adenosine deaminase: A7A1_0488.
6) S-Methyl-5-thio-D-ribose 1-phosphate <=> S-Methyl-5-thio-D-ribulose 1-phosphate (R04420, EC 5.3.1.23). Catalysed by methylthioribose-1-phosphate isomerase: A7A1_1499.
7) S-Methyl-5-thio-D-ribulose 1-phosphate <=> 2,3-Diketo-5-methylthiopentyl-1-phosphate. S-Methyl-5-thio-D-ribulose 1-phosphate <=> 2,3-Diketo-5-methylthiopentyl-1-phosphate + H2O (R07392, EC 4.2.1.109). Catalysed by methylthioribulose-1-phosphate dehydratase: A7A1_1505.
8) 2,3-Diketo-5-methylthiopentyl-1-phosphate <=> 2-Hydroxy-3-keto-5-methylthiopentenyl-1-phosphate (R07393, EC 5.3.2.5). Catalysed by 2,3-diketo-5-methylthiopentyl-1-phosphate enolase: A7A1_1503.
9) 2-Hydroxy-3-keto-5-methylthiopentenyl-1-phosphate <=> 1,2-Dihydroxy-5-(methylthio)pent-1-en-3-one. 2-Hydroxy-3-keto-5-methylthiopentenyl-1-phosphate + H2O <=> 1,2-Dihydroxy-5-(methylthio)pent-1-en-3-one + Orthophosphate (R07394, EC 3.1.3.87). Catalysed by 2-hydroxy-3-keto-5-methylthiopentenyl-1-phosphate phosphatase: A7A1_1504.
10) 1,2-Dihydroxy-5-(methylthio)pent-1-en-3-one <=> 4-Methylthio-2-oxobutanoic acid. 1,2-Dihydroxy-5-(methylthio)pent-1-en-3-one + Oxygen <=> 4-Methylthio-2-oxobutanoic acid + Formate (R07364, EC 1.13.11.54). Catalysed by 1,2-dihydroxy-3-keto-5-methylthiopentene dioxygenase: A7A1_1506.
11) 4-Methylthio-2-oxobutanoic acid => L-Methionine. L-Glutamine + 4-Methylthio-2-oxobutanoic acid <=> 2-Oxoglutaramate + L-Methionine (R12507, EC 2.6.1.117). Catalysed by L-glutamine---4-(methylsulfanyl)-2-oxobutanoate aminotransferase: A7A1_1502.

[Glycolysis (Embden-Meyerhof pathway), glucose => pyruvate (module M00001, complete in this genome)]
1) alpha-D-Glucose <=> alpha-D-Glucose 6-phosphate. ATP + alpha-D-Glucose <=> ADP + alpha-D-Glucose 6-phosphate (R01786, EC 2.7.1.2). Catalysed by glucokinase: A7A1_3556.
2) alpha-D-Glucose 6-phosphate <=> D-Fructose 6-phosphate. Reaction R13199 (A7A1_2247), as in step 9 of module M00004.
3) D-Fructose 6-phosphate <=> D-Fructose 1,6-bisphosphate. ATP + D-Fructose 6-phosphate <=> ADP + D-Fructose 1,6-bisphosphate (R00756, EC 2.7.1.11). Catalysed by 6-phosphofructokinase 1: A7A1_0762.
